Lactobacillus capillatus DSM 19910 (Tjmoutinho/Lactobacillus): Transport
Organism: Liquorilactobacillus capillatus DSM 19910
97 reactions and 77 genes.
The model file names no subsystems; reactions are grouped by the subsystem or pathway that their identifiers have in BiGG, VMH, KEGG or MetaCyc, so a group may be only a fragment of its pathway.

reaction | equation | compartment | EC | gene rule | PMID
rxn10118_c: hydrogenase (ubiquinone-8: 2 protons) | 2 H+ [cytosol] + H2 [cytosol] + Ubiquinone-8 [cytosol] -> 2 H+ [extracellular] + Ubiquinol-8 [cytosol] | several | 1.18.99.1 | 1423731_._3_._peg_._837 | -
rxn05614_c: L-methionine R-oxide transport via ABC system | H2O [cytosol] + ATP [cytosol] + L-methionine R-oxide [extracellular] -> ADP [cytosol] + Phosphate [cytosol] + H+ [cytosol] + L-methionine R-oxide [cytosol] | several | - | (1423731_._3_._peg_._1725 or 1423731_._3_._peg_._2024) and (1423731_._3_._peg_._1727 or 1423731_._3_._peg_._2023) | -
rxn10344_c: Lead (Pb+2) ABC transporter | H2O [cytosol] + ATP [cytosol] + Pb [cytosol] -> ADP [cytosol] + Phosphate [cytosol] + H+ [cytosol] + Pb [extracellular] | several | - | 1423731_._3_._peg_._1216 or 1423731_._3_._peg_._783 | -
rxn05582_c: glycine transport in/out via proton symport | Glycine [extracellular] + H+ [extracellular] <-> Glycine [cytosol] + H+ [cytosol] | several | 2.A.3.1.- | 1423731_._3_._peg_._142 or 1423731_._3_._peg_._626 | -
rxn05542_c: oligopeptide-transporting ATPase | H2O [cytosol] + ATP [cytosol] + L-alanylglycine [extracellular] -> ADP [cytosol] + Phosphate [cytosol] + H+ [cytosol] + L-alanylglycine [cytosol] | several | 3.6.3.23, 3.A.1.5.- | 1423731_._3_._peg_._2123 or 1423731_._3_._peg_._2125 or 1423731_._3_._peg_._2124 or (1423731_._3_._peg_._1211 or 1423731_._3_._peg_._1219 or 1423731_._3_._peg_._1339 or 1423731_._3_._peg_._1852 or 1423731_._3_._peg_._2127) | -
rxn05545_c: Dipeptide transport via ABC system (ala-thr) | H2O [cytosol] + ATP [cytosol] + ala-L-Thr-L [extracellular] -> ADP [cytosol] + Phosphate [cytosol] + H+ [cytosol] + ala-L-Thr-L [cytosol] | several | 3.A.1.5.- | 1423731_._3_._peg_._2123 or 1423731_._3_._peg_._2125 or 1423731_._3_._peg_._2124 or (1423731_._3_._peg_._1211 or 1423731_._3_._peg_._1219 or 1423731_._3_._peg_._1339 or 1423731_._3_._peg_._1852 or 1423731_._3_._peg_._2127) | -
rxn05541_c: Dipeptide transport via ABC system (ala-glu) | H2O [cytosol] + ATP [cytosol] + ala-L-glu-L [extracellular] -> ADP [cytosol] + Phosphate [cytosol] + H+ [cytosol] + ala-L-glu-L [cytosol] | several | 3.A.1.5.- | 1423731_._3_._peg_._2123 or 1423731_._3_._peg_._2125 or 1423731_._3_._peg_._2124 or (1423731_._3_._peg_._1211 or 1423731_._3_._peg_._1219 or 1423731_._3_._peg_._1339 or 1423731_._3_._peg_._1852 or 1423731_._3_._peg_._2127) | -
rxn05647_c: salicin transport via PEP:Pyr PTS | Phosphoenolpyruvate [cytosol] + Salicin [extracellular] <-> Pyruvate [cytosol] + Salicin-6P [cytosol] | several | - | 1423731_._3_._peg_._1710 and 1423731_._3_._peg_._1710 and 1423731_._3_._peg_._1710 and 1423731_._3_._peg_._30 | -
rxn05569_c: D-glucosamine transport via PEP:Pyr PTS | Phosphoenolpyruvate [cytosol] + GLUM [extracellular] <-> Pyruvate [cytosol] + D-Glucosamine phosphate [cytosol] | several | - | 1423731_._3_._peg_._30 | -
rxn05560_c: D-fructose transport via PEP:Pyr PTS | Phosphoenolpyruvate [cytosol] + D-Fructose [extracellular] <-> Pyruvate [cytosol] + D-fructose-1-phosphate [cytosol] | several | - | ((1423731_._3_._peg_._1911 or 1423731_._3_._peg_._938) and (1423731_._3_._peg_._1912 or 1423731_._3_._peg_._938) and 1423731_._3_._peg_._30 and 1423731_._3_._peg_._938) or 1423731_._3_._peg_._1913 | -
rxn05617_c: mannitol transport via PEP:Pyr PTS | Phosphoenolpyruvate [cytosol] + D-Mannitol [extracellular] <-> Pyruvate [cytosol] + D-mannitol-1-phosphate [cytosol] | several | - | 1423731_._3_._peg_._30 and 1423731_._3_._peg_._832 and 1423731_._3_._peg_._832 and 1423731_._3_._peg_._834 | -
rxn05607_c: maltose transport via PEP:Pyr PTS | Phosphoenolpyruvate [cytosol] + Maltose [extracellular] <-> Pyruvate [cytosol] + maltose-6-phosphate [cytosol] | several | - | 1423731_._3_._peg_._30 | -
rxn05655_c: sucrose transport via PEP:Pyr PTS | Phosphoenolpyruvate [cytosol] + Sucrose [extracellular] <-> Pyruvate [cytosol] + 6-Phosphosucrose [cytosol] | several | - | 1423731_._3_._peg_._1623 and 1423731_._3_._peg_._1623 and 1423731_._3_._peg_._30 | -
rxn05567_c: Galactitol transport via PEP:Pyr PTS | Phosphoenolpyruvate [cytosol] + Dulcose [extracellular] <-> Pyruvate [cytosol] + Galactitol 1-phosphate [cytosol] | several | - | 1423731_._3_._peg_._30 | -
rxn05485_c: N-Acetyl-D-glucosamine transport via PEP:Pyr PTS | Phosphoenolpyruvate [cytosol] + N-Acetyl-D-glucosamine [extracellular] <-> Pyruvate [cytosol] + N-Acetyl-D-glucosamine 6-phosphate [cytosol] | several | - | 1423731_._3_._peg_._30 | -
rxn05501_c: arbutin transport via PEP:Pyr PTS | Phosphoenolpyruvate [cytosol] + Ursin [extracellular] <-> Pyruvate [cytosol] + Arbutin-6P [cytosol] | several | - | 1423731_._3_._peg_._1710 and 1423731_._3_._peg_._1710 and 1423731_._3_._peg_._1710 and 1423731_._3_._peg_._30 | -
rxn10184_c: D-sorbitol transport via PEP:Pyr PTS | Phosphoenolpyruvate [cytosol] + Sorbitol [extracellular] <-> Pyruvate [cytosol] + Sorbitol 6-phosphate [cytosol] | several | - | 1423731_._3_._peg_._30 | -
rxn05610_c: D-mannose transport via PEP:Pyr PTS | Phosphoenolpyruvate [cytosol] + D-Mannose [extracellular] <-> Pyruvate [cytosol] + D-mannose-6-phosphate [cytosol] | several | - | 1423731_._3_._peg_._855 or ((1423731_._3_._peg_._852 or 1423731_._3_._peg_._853) and (1423731_._3_._peg_._852 or 1423731_._3_._peg_._853) and 1423731_._3_._peg_._30 and 1423731_._3_._peg_._854) | -
rxn05226_c: D-glucose transport via PEP:Pyr PTS | D-Glucose [extracellular] + Phosphoenolpyruvate [cytosol] <-> Pyruvate [cytosol] + D-glucose-6-phosphate [cytosol] | several | - | 1423731_._3_._peg_._30 | -
rxn02005_c: trehalose transport via PEP:Pyr PTS | Phosphoenolpyruvate [cytosol] + TRHL [extracellular] <-> Pyruvate [cytosol] + Trehalose 6-phosphate [cytosol] | several | - | 1423731_._3_._peg_._1846 and 1423731_._3_._peg_._1846 and 1423731_._3_._peg_._30 | -
rxn05518_c: cellobiose transport via PEP:Pyr PTS | Phosphoenolpyruvate [cytosol] + CELB [extracellular] <-> Pyruvate [cytosol] + cellobiose 6-phoshate [cytosol] | several | - | ((1423731_._3_._peg_._1832 or 1423731_._3_._peg_._2088) and 1423731_._3_._peg_._2087) or 1423731_._3_._peg_._2086 | -
rxn05516_c: Cadmium-translocating P-type ATPase | H2O [cytosol] + ATP [cytosol] + Cd2+ [cytosol] -> ADP [cytosol] + Phosphate [cytosol] + H+ [cytosol] + Cd2+ [extracellular] | several | 3.6.3.3, 3.6.3.46, 3.A.3.-.- | 1423731_._3_._peg_._1216 or 1423731_._3_._peg_._783 | -
rxn05158_c: ATP phosphohydrolase (glycerol-3-phosphate-importing) | H2O [cytosol] + ATP [cytosol] + Glycerol-3-phosphate [extracellular] -> ADP [cytosol] + Phosphate [cytosol] + H+ [cytosol] + Glycerol-3-phosphate [cytosol] | several | 3.6.3.20, 7.6.2.j | 1423731_._3_._peg_._2002 or 1423731_._3_._peg_._2000 or 1423731_._3_._peg_._2001 | -
rxn05578_c: glycerol-3-phosphate transport in via proton symport | H+ [extracellular] + Glycerol-3-phosphate [extracellular] <-> H+ [cytosol] + Glycerol-3-phosphate [cytosol] | several | - | 1423731_._3_._peg_._637 | -
rxn05319_c: H2Ot5 | H2O [cytosol] -> H2O [extracellular] | several | - | - | -
rxn05298_c: Na+/glutamate symport | L-Glutamate [extracellular] + Na+ [extracellular] <-> L-Glutamate [cytosol] + Na+ [cytosol] | several | - | 1423731_._3_._peg_._1924 | -
rxn05539_c: oligopeptide-transporting ATPase | H2O [cytosol] + ATP [cytosol] + Cys-Gly [extracellular] -> ADP [cytosol] + Phosphate [cytosol] + H+ [cytosol] + Cys-Gly [cytosol] | several | 3.6.3.23, 3.A.1.5.- | 1423731_._3_._peg_._2123 or 1423731_._3_._peg_._2125 or 1423731_._3_._peg_._2124 or (1423731_._3_._peg_._1211 or 1423731_._3_._peg_._1219 or 1423731_._3_._peg_._1339 or 1423731_._3_._peg_._1852 or 1423731_._3_._peg_._2127) | -
rxn05466_c: Ammonia transport via diffusion | NH3 [extracellular] <-> NH3 [cytosol] | several | - | 1423731_._3_._peg_._559 | -
rxn05174_c: nickel transport via ABC system | H2O [cytosol] + ATP [cytosol] + Ni2+ [extracellular] -> ADP [cytosol] + Phosphate [cytosol] + H+ [cytosol] + Ni2+ [cytosol] | several | 3.6.3.24, 7.2.2.i | 1423731_._3_._peg_._1292 | -
rxn05555_c: iron (II) transport via ABC system | H2O [cytosol] + ATP [cytosol] + Fe2+ [extracellular] -> ADP [cytosol] + Phosphate [cytosol] + H+ [cytosol] + Fe2+ [cytosol] | several | - | 1423731_._3_._peg_._577 | -
rxn05535_c: oligopeptide-transporting ATPase | H2O [cytosol] + ATP [cytosol] + Gly-Met [extracellular] -> ADP [cytosol] + Phosphate [cytosol] + H+ [cytosol] + Gly-Met [cytosol] | several | 3.6.3.23, 3.A.1.5.- | 1423731_._3_._peg_._2123 or 1423731_._3_._peg_._2125 or 1423731_._3_._peg_._2124 or (1423731_._3_._peg_._1211 or 1423731_._3_._peg_._1219 or 1423731_._3_._peg_._1339 or 1423731_._3_._peg_._1852 or 1423731_._3_._peg_._2127) | -
rxn05145_c: phosphate-transporting ATPase | H2O [cytosol] + ATP [cytosol] + Phosphate [extracellular] <-> ADP [cytosol] + 2 Phosphate [cytosol] + H+ [cytosol] | several | 3.6.3.27, 3.A.1.7.-, 7.3.2.1 | (1423731_._3_._peg_._408 or 1423731_._3_._peg_._570) and (1423731_._3_._peg_._409 or 1423731_._3_._peg_._571) and (1423731_._3_._peg_._410 or 1423731_._3_._peg_._572) and (1423731_._3_._peg_._411 or 1423731_._3_._peg_._573 or 1423731_._3_._peg_._574) | -
rxn05219_c: nonpolar-amino-acid-transporting ATPase | H2O [cytosol] + ATP [cytosol] + L-Methionine [extracellular] -> ADP [cytosol] + Phosphate [cytosol] + L-Methionine [cytosol] + H+ [cytosol] | several | 3.6.3.22 | (1423731_._3_._peg_._1725 or 1423731_._3_._peg_._2024) and (1423731_._3_._peg_._1727 or 1423731_._3_._peg_._2023) | -
rxn10113_c: cytochrome oxidase bo3 (ubiquinol-8: 2.5 protons) | 0.5 O2 [cytosol] + 2.5 H+ [cytosol] + Ubiquinol-8 [cytosol] -> H2O [cytosol] + 2.5 H+ [extracellular] + Ubiquinone-8 [cytosol] | several | - | 1423731_._3_._peg_._837 and 1423731_._3_._peg_._838 | -
rxn05184_c: Choline ABC transport | H2O [cytosol] + ATP [cytosol] + Choline sulfate [extracellular] -> ADP [cytosol] + Phosphate [cytosol] + H+ [cytosol] + Choline sulfate [cytosol] | several | - | 1423731_._3_._peg_._1859 | -
rxn05159_c: choline transport via ABC system | H2O [cytosol] + ATP [cytosol] + Choline [extracellular] -> ADP [cytosol] + Phosphate [cytosol] + H+ [cytosol] + Choline [cytosol] | several | - | 1423731_._3_._peg_._1859 | -
rxn05533_c: oligopeptide-transporting ATPase | H2O [cytosol] + ATP [cytosol] + ala-L-asp-L [extracellular] -> ADP [cytosol] + Phosphate [cytosol] + H+ [cytosol] + ala-L-asp-L [cytosol] | several | 3.6.3.23, 3.A.1.5.- | 1423731_._3_._peg_._2123 or 1423731_._3_._peg_._2125 or 1423731_._3_._peg_._2124 or (1423731_._3_._peg_._1211 or 1423731_._3_._peg_._1219 or 1423731_._3_._peg_._1339 or 1423731_._3_._peg_._1852 or 1423731_._3_._peg_._2127) | -
rxn12850_c: Gly-Phe ABC transporters | H2O [cytosol] + ATP [cytosol] + Gly-Phe [extracellular] -> ADP [cytosol] + Phosphate [cytosol] + H+ [cytosol] + Gly-Phe [cytosol] | several | 3.A.1.5.- | 1423731_._3_._peg_._2123 or 1423731_._3_._peg_._2125 or 1423731_._3_._peg_._2124 or (1423731_._3_._peg_._1211 or 1423731_._3_._peg_._1219 or 1423731_._3_._peg_._1339 or 1423731_._3_._peg_._1852 or 1423731_._3_._peg_._2127) | -
rxn05649_c: D-serine transport via proton symport | H+ [extracellular] + D-Serine [extracellular] <-> H+ [cytosol] + D-Serine [cytosol] | several | 2.A.3.1.- | 1423731_._3_._peg_._142 or 1423731_._3_._peg_._626 | -
rxn05307_c: SERt2 | L-Serine [extracellular] + H+ [extracellular] <-> L-Serine [cytosol] + H+ [cytosol] | several | 2.A.42.-.- | 1423731_._3_._peg_._142 or 1423731_._3_._peg_._626 | -
rxn05671_c: D-xylose transport in via proton symport | H+ [extracellular] + Xylose [extracellular] <-> H+ [cytosol] + Xylose [cytosol] | several | - | 1423731_._3_._peg_._1010 or 1423731_._3_._peg_._799 | -
rxn05183_c: D-methionine transport via ABC system | H2O [cytosol] + ATP [cytosol] + D-Methionine [extracellular] -> ADP [cytosol] + Phosphate [cytosol] + H+ [cytosol] + D-Methionine [cytosol] | several | 7.4.2.j | (1423731_._3_._peg_._1725 or 1423731_._3_._peg_._2024) and (1423731_._3_._peg_._1727 or 1423731_._3_._peg_._2023) | -
rxn12848_c: Gly-Cys ABC transporters | H2O [cytosol] + ATP [cytosol] + Gly-Cys [extracellular] -> ADP [cytosol] + Phosphate [cytosol] + H+ [cytosol] + Gly-Cys [cytosol] | several | 3.A.1.5.- | 1423731_._3_._peg_._2123 or 1423731_._3_._peg_._2125 or 1423731_._3_._peg_._2124 or (1423731_._3_._peg_._1211 or 1423731_._3_._peg_._1219 or 1423731_._3_._peg_._1339 or 1423731_._3_._peg_._1852 or 1423731_._3_._peg_._2127) | -
rxn05202_c: Xanthine ion-coupled transport | H+ [extracellular] + XAN [extracellular] <-> H+ [cytosol] + XAN [cytosol] | several | 2.A.40.-.- | 1423731_._3_._peg_._71 | -
rxn05547_c: oligopeptide-transporting ATPase | H2O [cytosol] + ATP [cytosol] + Gly-Gln [extracellular] -> ADP [cytosol] + Phosphate [cytosol] + H+ [cytosol] + Gly-Gln [cytosol] | several | 3.6.3.23, 3.A.1.5.- | 1423731_._3_._peg_._2123 or 1423731_._3_._peg_._2125 or 1423731_._3_._peg_._2124 or (1423731_._3_._peg_._1211 or 1423731_._3_._peg_._1219 or 1423731_._3_._peg_._1339 or 1423731_._3_._peg_._1852 or 1423731_._3_._peg_._2127) | -
rxn05682_c: allantoin transport in via proton symport | H+ [extracellular] + Allantoin [extracellular] <-> H+ [cytosol] + Allantoin [cytosol] | several | - | 1423731_._3_._peg_._1120 | -
rxn05645_c: riboflavin transport in via proton symport | H+ [extracellular] + Riboflavin [extracellular] <-> H+ [cytosol] + Riboflavin [cytosol] | several | - | 1423731_._3_._peg_._1411 | -
rxn05494_c: D-alanine transport via proton symport | H+ [extracellular] + D-Alanine [extracellular] <-> H+ [cytosol] + D-Alanine [cytosol] | several | 2.A.3.1.- | (1423731_._3_._peg_._142 or 1423731_._3_._peg_._626) or (1423731_._3_._peg_._142 or 1423731_._3_._peg_._626) | -
rxn05527_c: cytosine transport in via proton symport | H+ [extracellular] + Cytosine [extracellular] <-> H+ [cytosol] + Cytosine [cytosol] | several | - | 1423731_._3_._peg_._1120 | -
rxn05207_c: Na+/malate symporter | L-Malate [extracellular] + Na+ [extracellular] <-> L-Malate [cytosol] + Na+ [cytosol] | several | - | 1423731_._3_._peg_._1982 | -
rxn09699_c: a-ketoglutarate/malate translocator, extracellular | 2-Oxoglutarate [cytosol] + L-Malate [extracellular] <-> 2-Oxoglutarate [extracellular] + L-Malate [cytosol] | several | - | 1423731_._3_._peg_._2064 | -
rxn05493_c: Transport of a-ketoglutarate, extracellular | 2-Oxoglutarate [extracellular] + H+ [extracellular] <-> 2-Oxoglutarate [cytosol] + H+ [cytosol] | several | 2.A.1.6.- | 1423731_._3_._peg_._1982 | -
rxn05605_c: Maltose permease MAL31 | H+ [extracellular] + L-Malate [extracellular] <-> H+ [cytosol] + L-Malate [cytosol] | several | 2.A.56.-.- | 1423731_._3_._peg_._1982 | -
rxn09657_c: Thiamine transporter | H+ [extracellular] + Thiamin [extracellular] <-> H+ [cytosol] + Thiamin [cytosol] | several | - | 1423731_._3_._peg_._1120 | -
rxn09674_c: L-lysine reversible transport via proton symport | L-Lysine [extracellular] + H+ [extracellular] <-> L-Lysine [cytosol] + H+ [cytosol] | several | - | 1423731_._3_._peg_._2044 | -
rxn12851_c: Gly-Try ABC transporters | H2O [cytosol] + ATP [cytosol] + Gly-Tyr [extracellular] -> ADP [cytosol] + Phosphate [cytosol] + H+ [cytosol] + Gly-Tyr [cytosol] | several | 3.A.1.5.- | 1423731_._3_._peg_._2123 or 1423731_._3_._peg_._2125 or 1423731_._3_._peg_._2124 or (1423731_._3_._peg_._1211 or 1423731_._3_._peg_._1219 or 1423731_._3_._peg_._1339 or 1423731_._3_._peg_._1852 or 1423731_._3_._peg_._2127) | -
rxn05195_c: ATP phosphohydrolase (ferric-ion-transporting) | H2O [cytosol] + ATP [cytosol] + fe3 [extracellular] -> ADP [cytosol] + Phosphate [cytosol] + H+ [cytosol] + fe3 [cytosol] | several | 3.6.3.30, 7.2.2.e | - | -
rxn05209_c: Proton sodium antiport | H+ [cytosol] + Na+ [extracellular] <-> H+ [extracellular] + Na+ [cytosol] | several | - | 1423731_._3_._peg_._2153 or 1423731_._3_._peg_._563 or 1423731_._3_._peg_._563 | -
rxn05618_c: manganese transport in via proton symport | Mn2+ [extracellular] + H+ [extracellular] -> Mn2+ [cytosol] + H+ [cytosol] | several | 2.A.55.-.- | 1423731_._3_._peg_._2009 | -
rxn10474_c: cobalt transport in/out via permease (no H+) | Co2+ [cytosol] <-> Co2+ [extracellular] | several | - | 1423731_._3_._peg_._1296 | -
rxn05613_c: L-methionine S-oxide transport via ABC system | H2O [cytosol] + ATP [cytosol] + L-Methionine S-oxide [extracellular] -> ADP [cytosol] + Phosphate [cytosol] + H+ [cytosol] + L-Methionine S-oxide [cytosol] | several | - | (1423731_._3_._peg_._1725 or 1423731_._3_._peg_._2024) and (1423731_._3_._peg_._1727 or 1423731_._3_._peg_._2023) | -
rxn10343_c: Mercury (Hg+2) ABC transporter | H2O [cytosol] + ATP [cytosol] + Hg2+ [cytosol] -> ADP [cytosol] + Phosphate [cytosol] + H+ [cytosol] + Hg2+ [extracellular] | several | - | 1423731_._3_._peg_._1216 or 1423731_._3_._peg_._783 | -
rxn05544_c: oligopeptide-transporting ATPase | H2O [cytosol] + ATP [cytosol] + Ala-Leu [extracellular] -> ADP [cytosol] + Phosphate [cytosol] + H+ [cytosol] + Ala-Leu [cytosol] | several | 3.6.3.23, 3.A.1.5.- | 1423731_._3_._peg_._2123 or 1423731_._3_._peg_._2125 or 1423731_._3_._peg_._2124 or (1423731_._3_._peg_._1211 or 1423731_._3_._peg_._1219 or 1423731_._3_._peg_._1339 or 1423731_._3_._peg_._1852 or 1423731_._3_._peg_._2127) | -
rxn05537_c: oligopeptide-transporting ATPase | H2O [cytosol] + ATP [cytosol] + gly-asp-L [extracellular] -> ADP [cytosol] + Phosphate [cytosol] + H+ [cytosol] + gly-asp-L [cytosol] | several | 3.6.3.23 | 1423731_._3_._peg_._2123 or 1423731_._3_._peg_._2125 or 1423731_._3_._peg_._2124 or (1423731_._3_._peg_._1211 or 1423731_._3_._peg_._1219 or 1423731_._3_._peg_._1339 or 1423731_._3_._peg_._1852 or 1423731_._3_._peg_._2127) | -
rxn10806_c: cytochrome oxidase bd (menaquinol-8: 2 protons) | 0.5 O2 [cytosol] + 2 H+ [cytosol] + Menaquinol 8 [cytosol] -> H2O [cytosol] + 2 H+ [extracellular] + Menaquinone 8 [cytosol] | several | - | 1423731_._3_._peg_._837 or 1423731_._3_._peg_._838 | -
rxn05201_c: Hypoxanthine ion-coupled transport | H+ [extracellular] + HYXN [extracellular] <-> H+ [cytosol] + HYXN [cytosol] | several | - | 1423731_._3_._peg_._1087 or 1423731_._3_._peg_._586 | -
rxn05538_c: Dipeptide transport via ABC system (gly-pro-L) | H2O [cytosol] + ATP [cytosol] + gly-pro-L [extracellular] -> ADP [cytosol] + Phosphate [cytosol] + H+ [cytosol] + gly-pro-L [cytosol] | several | 3.A.1.5.- | 1423731_._3_._peg_._2123 or 1423731_._3_._peg_._2125 or 1423731_._3_._peg_._2124 or (1423731_._3_._peg_._1211 or 1423731_._3_._peg_._1219 or 1423731_._3_._peg_._1339 or 1423731_._3_._peg_._1852 or 1423731_._3_._peg_._2127) | -
rxn12849_c: Gly-Leu ABC transporters | H2O [cytosol] + ATP [cytosol] + Gly-Leu [extracellular] -> ADP [cytosol] + Phosphate [cytosol] + H+ [cytosol] + Gly-Leu [cytosol] | several | 3.A.1.5.- | 1423731_._3_._peg_._2123 or 1423731_._3_._peg_._2125 or 1423731_._3_._peg_._2124 or (1423731_._3_._peg_._1211 or 1423731_._3_._peg_._1219 or 1423731_._3_._peg_._1339 or 1423731_._3_._peg_._1852 or 1423731_._3_._peg_._2127) | -
rxn05223_c: Biotin ABC transporter | H2O [cytosol] + ATP [cytosol] + BIOT [extracellular] -> ADP [cytosol] + Phosphate [cytosol] + H+ [cytosol] + BIOT [cytosol] | several | - | 1423731_._3_._peg_._1227 or 1423731_._3_._peg_._1322 | -
rxn05149_c: ABC-type manganese permease complex | H2O [cytosol] + ATP [cytosol] + Mn2+ [extracellular] -> ADP [cytosol] + Phosphate [cytosol] + Mn2+ [cytosol] + H+ [cytosol] | several | 3.6.3.35, 3.A.1.15.-, 7.2.2.c | 1423731_._3_._peg_._77 and 1423731_._3_._peg_._78 and 1423731_._3_._peg_._79 | -
rxn05468_c: O2 transport via diffusion | O2 [extracellular] <-> O2 [cytosol] | several | - | - | -
rxn05534_c: Dipeptide transport via ABC system (gly-glu) | H2O [cytosol] + ATP [cytosol] + gly-glu-L [extracellular] -> ADP [cytosol] + Phosphate [cytosol] + H+ [cytosol] + gly-glu-L [cytosol] | several | - | 1423731_._3_._peg_._2123 or 1423731_._3_._peg_._2125 or 1423731_._3_._peg_._2124 or (1423731_._3_._peg_._1211 or 1423731_._3_._peg_._1219 or 1423731_._3_._peg_._1339 or 1423731_._3_._peg_._1852 or 1423731_._3_._peg_._2127) | -
rxn05540_c: oligopeptide-transporting ATPase | H2O [cytosol] + ATP [cytosol] + Ala-Gln [extracellular] -> ADP [cytosol] + Phosphate [cytosol] + H+ [cytosol] + Ala-Gln [cytosol] | several | 3.6.3.23, 3.A.1.5.- | 1423731_._3_._peg_._2123 or 1423731_._3_._peg_._2125 or 1423731_._3_._peg_._2124 or (1423731_._3_._peg_._1211 or 1423731_._3_._peg_._1219 or 1423731_._3_._peg_._1339 or 1423731_._3_._peg_._1852 or 1423731_._3_._peg_._2127) | -
rxn05197_c: Uracil permease | H+ [extracellular] + Uracil [extracellular] <-> H+ [cytosol] + Uracil [cytosol] | several | 2.A.40.-.- | 1423731_._3_._peg_._1120 or 1423731_._3_._peg_._1244 | -
rxn05536_c: Dipeptide transport via ABC system (met-ala) | H2O [cytosol] + ATP [cytosol] + met-L-ala-L [extracellular] -> ADP [cytosol] + Phosphate [cytosol] + H+ [cytosol] + met-L-ala-L [cytosol] | several | 3.A.1.5.- | 1423731_._3_._peg_._2123 or 1423731_._3_._peg_._2125 or 1423731_._3_._peg_._2124 or (1423731_._3_._peg_._1211 or 1423731_._3_._peg_._1219 or 1423731_._3_._peg_._1339 or 1423731_._3_._peg_._1852 or 1423731_._3_._peg_._2127) | -
rxn05546_c: Dipeptide transport via ABC system (gly-asn) | H2O [cytosol] + ATP [cytosol] + gly-asn-L [extracellular] -> ADP [cytosol] + Phosphate [cytosol] + H+ [cytosol] + gly-asn-L [cytosol] | several | 3.A.1.5.- | 1423731_._3_._peg_._2123 or 1423731_._3_._peg_._2125 or 1423731_._3_._peg_._2124 or (1423731_._3_._peg_._1211 or 1423731_._3_._peg_._1219 or 1423731_._3_._peg_._1339 or 1423731_._3_._peg_._1852 or 1423731_._3_._peg_._2127) | -
rxn05206_c: Potassium uptake | K+ [extracellular] <-> K+ [cytosol] | several | 1.A.1.-.- | 1423731_._3_._peg_._609 | -
rxn05543_c: oligopeptide-transporting ATPase | H2O [cytosol] + ATP [cytosol] + Ala-His [extracellular] -> ADP [cytosol] + Phosphate [cytosol] + H+ [cytosol] + Ala-His [cytosol] | several | 3.6.3.23, 3.A.1.5.- | 1423731_._3_._peg_._2123 or 1423731_._3_._peg_._2125 or 1423731_._3_._peg_._2124 or (1423731_._3_._peg_._1211 or 1423731_._3_._peg_._1219 or 1423731_._3_._peg_._1339 or 1423731_._3_._peg_._1852 or 1423731_._3_._peg_._2127) | -
rxn05177_c: thiamine transport via ABC system | H2O [cytosol] + ATP [cytosol] + Thiamin [extracellular] -> ADP [cytosol] + Phosphate [cytosol] + H+ [cytosol] + Thiamin [cytosol] | several | 7.6.2.p | 1423731_._3_._peg_._1769 | -
rxn05593_c: Myo-inositol transporter 1 | H+ [extracellular] + L-Inositol [extracellular] <-> H+ [cytosol] + L-Inositol [cytosol] | several | - | 1423731_._3_._peg_._1523 | -
rxn05467_c: CO2 transporter via diffusion | CO2 [extracellular] <-> CO2 [cytosol] | several | - | - | -
rxn05514_c: calcium transport in/out via proton antiporter | Ca2+ [extracellular] + H+ [cytosol] -> Ca2+ [cytosol] + H+ [extracellular] | several | 2.A.19.-.- | - | -
rxn10161_c: Octadecanoate transport via proton symport | H+ [extracellular] + ocdca [extracellular] -> H+ [cytosol] + ocdca [cytosol] | several | - | - | -
rxn10181_c: NMN permease | Nicotinamide ribonucleotide [extracellular] -> Nicotinamide ribonucleotide [cytosol] | several | - | - | -
rxn05315_c: ZN2t4 | Zn2+ [extracellular] + H+ [cytosol] + K+ [cytosol] -> Zn2+ [cytosol] + H+ [extracellular] + K+ [extracellular] | several | - | - | -
rxn05255_c: folate transport via proton simport | H+ [extracellular] + Folate [extracellular] -> H+ [cytosol] + Folate [cytosol] | several | - | - | -
rxn05244_c: Branched chain amino acid:H+ symporter (Isoleucine) | H+ [extracellular] + L-Isoleucine [extracellular] -> H+ [cytosol] + L-Isoleucine [cytosol] | several | - | - | -
rxn05148_c: Heme transport via ABC system | H2O [cytosol] + ATP [cytosol] + Heme [extracellular] -> ADP [cytosol] + Phosphate [cytosol] + Heme [cytosol] + H+ [cytosol] | several | - | - | -
rxn05651_c: sulfate transport in via proton symport | Sulfate [extracellular] + H+ [extracellular] -> Sulfate [cytosol] + H+ [cytosol] | several | 2.A.53.-.- | - | -
rxn05175_c: spermidine transport via ABC system | H2O [cytosol] + ATP [cytosol] + Spermidine [extracellular] -> ADP [cytosol] + Phosphate [cytosol] + H+ [cytosol] + Spermidine [cytosol] | several | 3.6.3.31 | - | -
rxn10473_c: chlorideion transport out via diffusion | Cl- [extracellular] -> Cl- [cytosol] | several | - | - | -
rxn10180_c: Pantothenate sodium symporter | PAN [extracellular] + Na+ [extracellular] -> PAN [cytosol] + Na+ [cytosol] | several | - | - | -
rxn12664_c: Menaquinone transport | Menaquinone 7 [extracellular] -> Menaquinone 7 [cytosol] | several | - | - | -
rxn10481_c: Copper transport via ABC system | H2O [cytosol] + ATP [cytosol] + Cu2+ [extracellular] -> ADP [cytosol] + Phosphate [cytosol] + Cu2+ [cytosol] + H+ [cytosol] | several | - | 1423731_._3_._peg_._1216 or 1423731_._3_._peg_._783 | -
rxn05528_c: Copper-transporting ATPase | H2O [cytosol] + ATP [cytosol] + Cu2+ [cytosol] -> ADP [cytosol] + Phosphate [cytosol] + Cu2+ [extracellular] + H+ [cytosol] | several | 3.6.3.-, 3.6.3.4, 3.A.3.-.- | 1423731_._3_._peg_._1216 or 1423731_._3_._peg_._783 | -
rxn10571_c: Mg2+-importing ATPase | H2O [cytosol] + ATP [cytosol] + Mg [extracellular] -> ADP [cytosol] + Phosphate [cytosol] + H+ [cytosol] + Mg [cytosol] | several | 3.6.3.2, 7.2.2.m | - | -
rxn05616_c: magnesium transport in/out via permease (no H+) | Mg [cytosol] <-> Mg [extracellular] | several | 1.A.35.-.- | 1423731_._3_._peg_._1296 | -